Ascorbate and aldarate metabolism in Escherichia coli W
Subsystem of AGORA2 Escherichia coli W, a genome-scale metabolic model of Escherichia coli W, version 2.01. It holds 6 reactions and 4 genes.

1. L-ascorbate 6-phosphate lactonase (ASCBPL), EC 3.1.1.-
   L-ascorbate-6-phosphate + H2O → 3-keto-L-gulonate-6-phosphate + H+  (cytosol)
   Genes: WFL_RS23265

2. galactarate dehydratase (GALCTD), EC 4.2.1.42
   D-Galactarate → 5-Dehydro-4-deoxy-D-glucarate + H2O  (cytosol)
   Genes: WFL_RS17400

3. 5-dehydro-4-deoxyglucarate aldolase (GLCRAL), EC 4.1.2.20
   5-Dehydro-4-deoxy-D-glucarate → 2-Hydroxy-3-oxopropanoate + Pyruvate  (cytosol)
   Genes: WFL_RS17385

4. 2-dehydro-3-deoxyglucarate aldolase (EC 4.1.2.20) (2DH3DGLCA)
   2-Hydroxy-3-oxopropanoate + Pyruvate ⇌ 2-Dehydro-3-deoxy-D-glucarate  (cytosol)
   Genes: WFL_RS17385

5. glucarate dehydratase (GLCRD), EC 4.2.1.40
   D-glucarate(2-) → 5-Dehydro-4-deoxy-D-glucarate + H2O  (cytosol)
   Genes: WFL_RS15355

6. D-glucarate hydro-lyase (GLCRHL), EC 4.2.1.40
   D-glucarate(2-) → 2-Dehydro-3-deoxy-D-glucarate + H2O  (cytosol)
   Genes: WFL_RS15355